One subsystem of AGORA2 Escherichia coli 101 1, a genome-scale metabolic model of Escherichia coli 101 1, version 2.01: 28 reactions and 19 genes.

1. oxidoreductase, EC 1.14.13.-
   2-Octaprenyl-3-methyl-6-methoxy-1,4-benzoquinone + NADPH + O2 -> H2O + NADP+ + 2-Octaprenyl-3-methyl-5-hydroxy-6-methoxy-1,4-benzoquinone  (cytosol)
   Genes: EC1011_RS24865 or WP_000327193.1
   MetaNetX MNXR60025

2. 3-demethylubiquinone-9 3-o-methyltransferase, EC 2.1.1.64
   S-Adenosyl-L-methionine + 2-Octaprenyl-3-methyl-5-hydroxy-6-methoxy-1,4-benzoquinone <-> S-Adenosyl-L-homocysteine + Ubiquinone-8  (cytosol)
   Genes: EC1011_RS03315
   MetaNetX MNXR85363

3. S-adenosylmethione,2-demthylmenaquinone methyltransferase (menaquinone 7)
   S-Adenosyl-L-homocysteine + Menaquinol 7 + NADP+ -> 2-Demethylmenaquinone 7 + S-Adenosyl-L-methionine + NADPH  (cytosol)
   MetaNetX MNXR93929

4. 1,4-dihydroxy-2-naphthoate polyprenyltransferase, EC 2.5.1.74
   2-Demethylmenaquinone 7 + CO2 + NADH + Diphosphate -> 1,4-Dihydroxy-2-naphthoate + all-trans-Heptaprenyl diphosphate + NAD+  (cytosol)
   MetaNetX MNXR79883

5. 1,4-dihydroxy-2-naphthoate octaprenyltransferase
   1,4-Dihydroxy-2-naphthoate + all-trans-Octaprenyl diphosphate -> 2-Demethylmenaquinone 8 + CO2 + H+ + Diphosphate  (cytosol)

6. S-adenosylmethione:2-demthylmenaquinone methyltransferase (menaquinone 8)
   2-Demethylmenaquinone 8 + S-Adenosyl-L-methionine <-> S-Adenosyl-L-homocysteine + H+ + Menaquinone 8  (cytosol)
   MetaNetX MNXR68360

7. 1,4-dihydroxy-2-naphthoate octaprenyltransferase, EC 2.5.1.74
   1,4-Dihydroxy-2-naphthoate + H+ + all-trans-Octaprenyl diphosphate -> 2-Demethylmenaquinol 8 + CO2 + Diphosphate  (cytosol)
   MetaNetX MNXR55224

8. S-adenosylmethione:2-demthylmenaquinole methyltransferase (menaquinone 8), EC 2.1.1.163
   2-Demethylmenaquinol 8 + S-Adenosyl-L-methionine -> S-Adenosyl-L-homocysteine + H+ + Menaquinol 8  (cytosol)
   MetaNetX MNXR710

9. 3-Dimethylubiquinonol 3-methyltransferase, EC 2.1.1.64
   2-Octaprenyl-3-methyl-5-hydroxy-6-methoxy-1,4-benzoquinol + S-Adenosyl-L-methionine -> S-Adenosyl-L-homocysteine + H+ + Ubiquinol-8  (cytosol)
   MetaNetX MNXR1632

10. 2-octaprenyl-6-hydroxyphenol methylase, EC 2.1.1.222, 2.1.1.64
   2-Octaprenyl-6-hydroxyphenol + S-Adenosyl-L-methionine -> 2-Octaprenyl-6-methoxyphenol + S-Adenosyl-L-homocysteine + H+  (cytosol)
   Genes: EC1011_RS03315
   MetaNetX MNXR3953

11. 2-octaprenyl-6-methoxyphenol hydroxylase, EC 1.14.13.-
   2-Octaprenyl-6-methoxyphenol + O2 -> 2-Octaprenyl-6-methoxy-1,4-benzoquinone + H2O  (cytosol)
   Genes: EC1011_RS06880
   MetaNetX MNXR80794

12. 2-octaprenyl-6-methoxyphenol hydroxylase (anaerobic), EC 1.14.13.-
   2-Octaprenyl-6-methoxyphenol + 2 ATP + 3 H2O + NAD+ -> 2-Octaprenyl-6-methoxy-1,4-benzoquinol + 2 ADP + 3 H+ + NADH + 2 phosphate  (cytosol)

13. 2-Octaprenyl-6-methoxy-benzoquinol methylase, EC 2.1.1.201
   2-Octaprenyl-6-methoxy-1,4-benzoquinol + S-Adenosyl-L-methionine -> 2-Octaprenyl-3-methyl-6-methoxy- 1,4-benzoquinol + S-Adenosyl-L-homocysteine + H+  (cytosol)
   MetaNetX MNXR69584

14. 2-Octaprenyl-3-methyl-6-methoxy-1,4-benzoquinol hydroxylase (anaerobic), EC 1.14.13.-
   2-Octaprenyl-3-methyl-6-methoxy- 1,4-benzoquinol + 2 ATP + 3 H2O + NAD+ -> 2-Octaprenyl-3-methyl-5-hydroxy-6-methoxy-1,4-benzoquinol + 2 ADP + 3 H+ + NADH + 2 phosphate  (cytosol)
   MetaNetX MNXR69587

15. Chorismate pyruvate lyase, EC 4.1.3.40
   chorismate -> 4-hydroxybenzoate + Pyruvate  (cytosol)
   Genes: WP_001295693.1 or EC1011_RS08520
   MetaNetX MNXR1161

16. Hydroxybenzoate octaprenyltransferase, EC 2.5.1.39
   4-hydroxybenzoate + all-trans-Octaprenyl diphosphate -> 3-Octaprenyl-4-hydroxybenzoate + Diphosphate  (cytosol)
   Genes: EC1011_RS08525
   MetaNetX MNXR55621

17. Octaprenyl-hydroxybenzoate decarboxylase, EC 4.1.1.-
   3-Octaprenyl-4-hydroxybenzoate + H+ -> 2-Octaprenylphenol + CO2  (cytosol)
   Genes: EC1011_RS16180 or EC1011_RS03715
   MetaNetX MNXR3978

18. R04987, EC 1.14.13.-
   2-Octaprenylphenol + H+ + NADPH + O2 -> 2-Octaprenyl-6-hydroxyphenol + H2O + NADP+  (cytosol)
   Genes: EC1011_RS16210
   MetaNetX MNXR15867

19. 2-Octaprenylphenol hydroxylase (anaerobic)
   2-Octaprenylphenol + 2 ATP + 3 H2O + NAD+ -> 2-Octaprenyl-6-hydroxyphenol + 2 ADP + 3 H+ + NADH + 2 phosphate  (cytosol)
   MetaNetX MNXR3981

20. 2 succinyl 6 hydroxy 2 4 cyclohexadiene 1 carboxylate synthase, EC 4.2.99.20, 2.2.1.9
   2-Oxoglutarate + H+ + Isochorismate <-> 2-Succinyl-6-hydroxy-2,4-cyclohexadiene-1-carboxylate + CO2 + Pyruvate  (cytosol)
   MetaNetX MNXR27537

21. O-succinylbenzoate-CoA synthase, EC 4.2.1.-
   2-Succinyl-6-hydroxy-2,4-cyclohexadiene-1-carboxylate -> H2O + o-Succinylbenzoate  (cytosol)
   Genes: EC1011_RS03470 or WP_001255628.1
   MetaNetX MNXR4945

22. o-succinylbenzoate-CoA ligase, EC 6.2.1.26
   ATP + CoA + o-Succinylbenzoate -> AMP + Diphosphate + O-Succinylbenzoyl-CoA  (cytosol)
   Genes: EC1011_RS03465
   MetaNetX MNXR4944

23. 1,4-dihydroxy-2-naphthoyl-CoA synthase
   H+ + O-Succinylbenzoyl-CoA -> 1,4-Dihydroxy-2-naphthoyl-CoA + H2O  (cytosol)
   Genes: EC1011_RS03475

24. 1,4-dihydroxy-2-naphthoyl-CoA hydrolase
   1,4-Dihydroxy-2-naphthoyl-CoA + H2O -> CoA + 1,4-Dihydroxy-2-naphthoate + H+  (cytosol)

25. naphthoate synthase, EC 4.1.3.36
   O-Succinylbenzoyl-CoA -> CoA + 1,4-Dihydroxy-2-naphthoate  (cytosol)
   Genes: EC1011_RS03475
   MetaNetX MNXR3857

26. isochorismate synthase, EC 5.4.99.6
   chorismate <-> Isochorismate  (cytosol)
   Genes: EC1011_RS03490 or EC1011_RS09590 or EC1011_RS03490 or EC1011_RS03490
   MetaNetX MNXR3070

27. 2-succinyl-5-enolpyruvyl-6-hydroxy-3-cyclohexene-1-carboxylic-acid synthase, EC 2.2.1.9
   2-Oxoglutarate + H+ + Isochorismate -> 2-Succinyl-5-enolpyruvyl-6-hydroxy-3-cyclohexene-1-carboxylate + CO2  (cytosol)
   Genes: EC1011_RS03485
   MetaNetX MNXR57284

28. 2-succinyl-6-hydroxy-2,4-cyclohexadiene-1-carboxylate synthase, EC 4.2.99.20
   2-Succinyl-5-enolpyruvyl-6-hydroxy-3-cyclohexene-1-carboxylate -> 2-Succinyl-6-hydroxy-2,4-cyclohexadiene-1-carboxylate + Pyruvate  (cytosol)
   Genes: WP_000600499.1 or EC1011_RS03480
   MetaNetX MNXR57288

Genes: EC1011_RS24865, WP_000327193.1, EC1011_RS06880, WP_001295693.1, EC1011_RS08520, EC1011_RS03475, EC1011_RS03315, EC1011_RS08525, EC1011_RS03490, EC1011_RS09590, EC1011_RS16210, EC1011_RS16180, EC1011_RS03715, EC1011_RS03485, WP_000600499.1, EC1011_RS03480, EC1011_RS03465, EC1011_RS03470, WP_001255628.1

Subsystem: Ubiquinone and other terpenoid-quinone biosynthesis